Urea cycle in Bacillus cereus G9241
Subsystem of AGORA2 Bacillus cereus G9241, a genome-scale metabolic model of Bacillus cereus G9241, version 2.01. It holds 10 reactions and 29 genes.

reaction | equation | compartment | EC | gene rule | PMID
ACGS: N-acetylglutamate synthase | Acetyl-CoA + L-glutamate -> N-acetyl-L-glutamate(2-) + Coenzyme A + proton | cytosol | 2.3.1.1 | AQ16_RS20085 | -
ACODAr: Acetylornithine deacetylase, reversible | N(2)-acetyl-L-ornithine + Water <-> Acetate + Ornithine | cytosol | 3.5.1.14, 3.5.1.16 | (AQ16_RS01810 or AQ16_RS10640 or WP_000436682.1 or WP_001974871.1) or (AQ16_RS10610 or AQ16_RS25145 or WP_001968441.1) | -
CITRH: L Citrulline N5 carbamoyldihydrolase | L-citrulline + Water + 2 proton <-> Carbon dioxide + Ammonium + Ornithine | cytosol | - | WP_000337574.1 or AQ16_RS01195 or AQ16_RS22030 or WP_002194893.1 | -
GLYAMDTRc: Glycine Amidinotransferase, Cytosolic | L-arginine + Glycine <-> guanidinoacetic acid + Ornithine | cytosol | 2.1.4.1 | AQ16_RS23975 or AQ16_RS09605 or WP_000667661.1 or WP_000667676.1 | -
OCBT: ornithine carbamoyltransferase | Carbamoyl phosphate + Ornithine <-> L-citrulline + proton + hydrogenphosphate | cytosol | 2.1.3.3 | AQ16_RS20100 or WP_001976438.1 | -
ORNDC: Ornithine Decarboxylase | proton + Ornithine -> Carbon dioxide + Putrescine | cytosol | 4.1.1.17 | AQ16_RS05740 or WP_000280673.1 | -
SPMS: Spermidine Synthase | S-Adenosylmethioninamine + Putrescine -> 5-Methylthioadenosine + proton + Spermidine | cytosol | 2.5.1.16 | AQ16_RS14475 or AQ16_RS13685 or WP_001977009.1 or WP_000424696.1 | -
AGPR: N-acetyl-g-glutamyl-phosphate reductase | 2-acetamido-5-oxopentanoate + Nicotinamide adenine dinucleotide phosphate + hydrogenphosphate <-> N-acetyl-L-gamma-glutamyl phosphate(3-) + proton + Nicotinamide adenine dinucleotide phosphate - reduced | cytosol | 1.2.1.38 | AQ16_RS20080 or WP_001976446.1 | -
ARGN: Arginase | L-arginine + Water -> Ornithine + Urea | cytosol | 3.5.3.1 | WP_001980329.1 or AQ16_RS12145 or WP_002194890.1 | -
G5SADs: L-Glutamate 5-Semialdehyde Dehydratase (Spontaneous) | L-Glutamate 5-semialdehyde -> 1-Pyrroline-5-carboxylate + Water + proton | cytosol | - | - | -

Genes: AQ16_RS20085, AQ16_RS01810, AQ16_RS10640, WP_000436682.1, WP_001974871.1, AQ16_RS10610, AQ16_RS25145, WP_001968441.1, AQ16_RS20080, WP_001976446.1, WP_001980329.1, AQ16_RS12145, WP_002194890.1, WP_000337574.1, AQ16_RS01195, AQ16_RS22030, WP_002194893.1, AQ16_RS23975, AQ16_RS09605, WP_000667661.1, WP_000667676.1, AQ16_RS20100, WP_001976438.1, AQ16_RS05740, WP_000280673.1, AQ16_RS14475, AQ16_RS13685, WP_001977009.1, WP_000424696.1